AGORA2 Campylobacter jejuni subsp jejuni 110 21: Methane metabolism
Organism: Campylobacter jejuni subsp jejuni 110 21
3 reactions and 2 genes.

reaction | equation | compartment | EC | gene rule | PMID
FALDGAT: alpha,beta-Dihydroxyethyl-TPP:formaldehyde glycolaldehydetransferase | alpha,beta-Dihydroxyethyl-ThDP + formaldehyde ⇌ glycerone + proton + Thiamine diphosphate | cytosol | - | WP_002858717.1 | -
X5PGAT: D-Xylulose-5-phosphate:formaldehyde glycolaldehydetransferase | formaldehyde + D-xylulose 5-phosphate(2-) ⇌ glycerone + Glyceraldehyde 3-phosphate | cytosol | - | WP_002858717.1 | -
MTHMOR: 5,10-Methylenetetrahydromethanopterin: NADP+ Oxidoreductase | 5,10-Methylenetetrahydromethanopterin + Nicotinamide adenine dinucleotide phosphate ⇌ 5,10-Methenyl-5,6,7,8-tetrahydromethanopterin + Nicotinamide adenine dinucleotide phosphate - reduced | cytosol | - | WP_002851452.1 | -